One subsystem of filtered-Reactions.tbl (DriesClose/Validation-PaRMMoSaHN), a genome-scale metabolic model of an organism or community that the file does not name: 32 reactions and 5 genes.

- H+ + NADH + But-2-enoyl-[acyl-carrier protein] -> NAD + Butyryl-ACP in the cytosol. Butyryl-[acyl-carrier protein]:malonyl-CoA C-acyltransferase(decarboxylating, oxoacyl- and enoyl-reducing) (EC 1.3.1.9), encoded by HFBJIN_10850 or HFBJIN_10905. KEGG R04429; MetaNetX MNXR108883.
- H+ + Butyryl-ACP + Malonyl-acyl-carrierprotein- -> CO2 + 3-Oxohexanoyl-[acp] + ACP in the cytosol. butyryl-[acyl-carrier protein]:malonyl-[acyl-carrier-protein] C-acyltransferase (decarboxylating) (EC 2.3.1.179, 2.3.1.41), encoded by HFBJIN_05810 or HFBJIN_05830 or HFBJIN_10905 or HFBJIN_20365. KEGG R04952; MetaNetX MNXR109245.
- H+ + NADH + (2E)-Tetradecenoyl-[acp] -> NAD + Myristoyl-ACP in the cytosol. Tetradecanoyl-[acyl-carrier protein]:malonyl-CoA C-acyltransferase(decarboxylating, oxoacyl- and enoyl-reducing) (EC 1.3.1.9), encoded by HFBJIN_10850 or HFBJIN_10905. KEGG R04966; MetaNetX MNXR109255.
- H+ + Myristoyl-ACP + Malonyl-acyl-carrierprotein- -> CO2 + 3-oxohexadecanoyl-acp + ACP in the cytosol. Tetradecanoyl-[acyl-carrier protein]:malonyl-[acyl-carrier-protein] C-acyltransferase (decarboxylating) (EC 2.3.1.179, 2.3.1.41), encoded by HFBJIN_05810 or HFBJIN_05830 or HFBJIN_10905 or HFBJIN_20365. KEGG R04968; MetaNetX MNXR109257.
- H+ + NADH + (2E)-Dodecenoyl-[acp] -> NAD + Dodecanoyl-ACP in the cytosol. Dodecanoyl-[acyl-carrier protein]:malonyl-CoA C-acyltransferase(decarboxylating, oxoacyl- and enoyl-reducing) (EC 1.3.1.9), encoded by HFBJIN_10850 or HFBJIN_10905. KEGG R04724; MetaNetX MNXR109080.
- H+ + Dodecanoyl-ACP + Malonyl-acyl-carrierprotein- -> CO2 + 3-oxotetradecanoyl-acp + ACP in the cytosol. dodecanoyl-[acyl-carrier-protein]:malonyl-[acyl-carrier-protein] C-acyltransferase (decarboxylating) (EC 2.3.1.179, 2.3.1.41), encoded by HFBJIN_05810 or HFBJIN_05830 or HFBJIN_10905 or HFBJIN_20365. KEGG R04726; MetaNetX MNXR109082.
- H+ + NADH + (2E)-Octenoyl-[acp] -> NAD + Octanoyl-ACP in the cytosol. Octanoyl-[acyl-carrier protein]:malonyl-CoA C-acyltransferase(decarboxylating, oxoacyl- and enoyl-reducing) (EC 1.3.1.9), encoded by HFBJIN_10850 or HFBJIN_10905. KEGG R04958; MetaNetX MNXR109249.
- H+ + Octanoyl-ACP + Malonyl-acyl-carrierprotein- -> CO2 + 3-oxodecanoyl-acp + ACP in the cytosol. Octanoyl-[acyl-carrier protein]:malonyl-[acyl-carrier-protein] C-acyltransferase (decarboxylating) (EC 2.3.1.179, 2.3.1.41), encoded by HFBJIN_05810 or HFBJIN_05830 or HFBJIN_10905 or HFBJIN_20365. KEGG R04960; MetaNetX MNXR109251.
- H+ + NADH + (2E)-Hexenoyl-[acp] -> NAD + Hexanoyl-ACP in the cytosol. Hexanoyl-[acyl-carrier protein]:malonyl-CoA C-acyltransferase(decarboxylating, oxoacyl- and enoyl-reducing) (EC 1.3.1.9), encoded by HFBJIN_10850 or HFBJIN_10905. KEGG R04955; MetaNetX MNXR109246.
- H+ + Hexanoyl-ACP + Malonyl-acyl-carrierprotein- -> CO2 + 3-oxooctanoyl-acp + ACP in the cytosol. hexanoyl-[acyl-carrier protein]:malonyl-[acyl-carrier-protein] C-acyltransferase (decarboxylating) (EC 2.3.1.179, 2.3.1.41), encoded by HFBJIN_05810 or HFBJIN_05830 or HFBJIN_10905 or HFBJIN_20365. KEGG R04957; MetaNetX MNXR109248.
- H+ + NADH + (2E)-Decenoyl-[acp] -> NAD + Decanoyl-ACP in the cytosol. Decanoyl-[acyl-carrier protein]:malonyl-CoA C-acyltransferase(decarboxylating, oxoacyl- and enoyl-reducing) (EC 1.3.1.9), encoded by HFBJIN_10850 or HFBJIN_10905. KEGG R04961; MetaNetX MNXR109252.
- H+ + Decanoyl-ACP + Malonyl-acyl-carrierprotein- -> CO2 + 3-oxododecanoyl-acp + ACP in the cytosol. Decanoyl-[acyl-carrier protein]:malonyl-[acyl-carrier-protein] C-acyltransferase (decarboxylating) (EC 2.3.1.179, 2.3.1.41), encoded by HFBJIN_05810 or HFBJIN_05830 or HFBJIN_10905 or HFBJIN_20365. KEGG R04963; MetaNetX MNXR109254.
- H+ + NADH + (2E)-Hexadecenoyl-[acp] -> NAD + hexadecanoyl-acp in the cytosol. Hexadecanoyl-[acyl-carrier protein]:malonyl-CoA C-acyltransferase(decarboxylating, oxoacyl- and enoyl-reducing) (EC 1.3.1.9), encoded by HFBJIN_10850 or HFBJIN_10905. KEGG R04969; MetaNetX MNXR109258.
- H+ + NADH + trans-2,3-Dehydroacyl-[acyl-carrier protein] -> NAD + Acyl-[acyl-carrier protein] in the cytosol. acyl-[acyl-carrier-protein]:NAD+ oxidoreductase (EC 1.3.1.9), encoded by HFBJIN_10850. KEGG R01403; MetaNetX MNXR106970.
- H+ + NADH + (2E)-Octadecenoyl-[acp] -> NAD + Stearoyl-[acyl-carrier protein] in the cytosol. rxn07579 (EC 1.3.1.9), encoded by HFBJIN_10850. KEGG R07765; MetaNetX MNXR111353.
- H+ + Malonyl-acyl-carrierprotein- + cis-dec-3-enoyl-[acyl-carrier protein] -> CO2 + ACP + 3-oxo-cis-dodec-5-enoyl-[acyl-carrier protein] in the cytosol. 3-oxoacyl-[acyl-carrier-protein] synthase (n-C12:1) (EC 2.3.1.179, 2.3.1.41), encoded by HFBJIN_05830 or HFBJIN_20365.
- H+ + NADH + trans-3-cis-5-dodecenoyl-[acyl-carrier protein] <-> NAD + cis-dodec-5-enoyl-[acyl-carrier protein] in the cytosol. enoyl-[acyl-carrier-protein] reductase (NADH) (n-C12:1) (EC 1.3.1.9), encoded by HFBJIN_10850.
- H+ + Malonyl-acyl-carrierprotein- + cis-dodec-5-enoyl-[acyl-carrier protein] -> CO2 + ACP + 3-oxo-cis-myristol-7-eoyl-[acyl-carrier protein] in the cytosol. 3-oxoacyl-[acyl-carrier-protein] synthase (n-C14:1) (EC 2.3.1.179, 2.3.1.41), encoded by HFBJIN_05830 or HFBJIN_20365.
- H+ + NADH + trans-3-cis-7-myristoleoyl-[acyl-carrier protein] <-> NAD + Tetradecenoyl-ACP in the cytosol. enoyl-[acyl-carrier-protein] reductase (NADH) (n-C14:1) (EC 1.3.1.9), encoded by HFBJIN_10850.
- H+ + Malonyl-acyl-carrierprotein- + Tetradecenoyl-ACP -> CO2 + ACP + 3-oxo-cis-palm-9-eoyl-[acyl-carrier protein] in the cytosol. 3-oxoacyl-[acyl-carrier-protein] synthase (n-C16:1) (EC 2.3.1.179, 2.3.1.41), encoded by HFBJIN_05830 or HFBJIN_20365.
- H+ + NADH + (2E)-Hexadecenoyl-[acp] -> NAD + Palmitoyl-ACP in the cytosol. trans hexadecenoyl-[acp] reductase (EC 1.3.1.9), encoded by HFBJIN_10850.
- H+ + Malonyl-acyl-carrierprotein- + Palmitoyl-ACP -> CO2 + ACP + 3-Oxooctadecanoyl-[acyl-carrier protein] in the cytosol. 3-oxoacyl-[acyl-carrier-protein] synthase (n-C18:0) (EC 2.3.1.179, 2.3.1.41), encoded by HFBJIN_05830 or HFBJIN_20365.
- H+ + NADH + trans-3-cis-9-palmitoleoyl-[acyl-carrier protein] <-> NAD + Hexadecenoyl-ACP in the cytosol. enoyl-[acyl-carrier-protein] reductase (NADH) (n-C16:1) (EC 1.3.1.9), encoded by HFBJIN_10850.
- H+ + Malonyl-acyl-carrierprotein- + Hexadecenoyl-ACP -> CO2 + ACP + 3-oxo-cis-vacc-11-enoyl-[acyl-carrier protein] in the cytosol. 3-oxoacyl-[acyl-carrier-protein] synthase (n-C18:1) (EC 2.3.1.179, 2.3.1.41), encoded by HFBJIN_05830 or HFBJIN_20365.
- H+ + NADH + trans-3-cis-11-vacceoyl-[acyl-carrier protein] <-> NAD + Octadecenoyl-ACP in the cytosol. enoyl-[acyl-carrier-protein] reductase (NADH) (n-C18:1) (EC 1.3.1.9), encoded by HFBJIN_10850.
- 12 H+ + 8 NADPH + 4 Malonyl-acyl-carrierprotein- + Iso-C6:0 ACP -> 4 H2O + 4 CO2 + 8 NADP + 4 ACP + Iso-C14:0 ACP in the cytosol. b-ketoacyl synthetase (Iso-C14:0) (EC 2.3.1.179, 2.3.1.41), encoded by HFBJIN_05830 or HFBJIN_20365.
- 12 H+ + 8 NADPH + 4 Malonyl-acyl-carrierprotein- + Iso-C7:0 ACP -> 4 H2O + 4 CO2 + 8 NADP + 4 ACP + iso-C15:0 ACP in the cytosol. b-ketoacyl synthetase (Iso-C15:0) (EC 2.3.1.179, 2.3.1.41), encoded by HFBJIN_05830 or HFBJIN_20365.
- 15 H+ + 10 NADPH + 5 Malonyl-acyl-carrierprotein- + Fatty Acid (n-C5:0 ACP) -> 5 H2O + 5 CO2 + 10 NADP + 5 ACP + pentadecanoyl-ACP (n-C15:0ACP) in the cytosol. b-ketoacyl synthetase (C15:0) (EC 2.3.1.179, 2.3.1.41), encoded by HFBJIN_05830 or HFBJIN_20365.
- 15 H+ + 10 NADPH + 5 Malonyl-acyl-carrierprotein- + Iso-C6:0 ACP -> 5 H2O + 5 CO2 + 10 NADP + 5 ACP + Iso-C16:0 ACP in the cytosol. b-ketoacyl synthetase (Iso-C16:0) (EC 2.3.1.179, 2.3.1.41), encoded by HFBJIN_05830 or HFBJIN_20365.
- 18 H+ + 12 NADPH + 6 Malonyl-acyl-carrierprotein- + Fatty Acid (n-C5:0 ACP) -> 6 H2O + 6 CO2 + 12 NADP + 6 ACP + heptadecanoyl-ACP (n-C17:0ACP) in the cytosol. b-ketoacyl synthetase (C17:0) (EC 2.3.1.179, 2.3.1.41), encoded by HFBJIN_05830 or HFBJIN_20365.
- H+ + Malonyl-acyl-carrierprotein- -> CO2 + Acetyl-ACP in the cytosol. MALONYL-ACPDECARBOX-RXN (EC 2.3.1.179, 2.3.1.41), encoded by HFBJIN_05830 or HFBJIN_20365.
- H+ + Malonyl-acyl-carrierprotein- + Acetyl-ACP -> CO2 + Acetoacetyl-ACP + ACP in the cytosol. Acyl-[acyl-carrier-protein]:malonyl-[acyl-carrier-protein] C-acyltransferase (decarboxylating) (EC 2.3.1.179, 2.3.1.41), encoded by HFBJIN_05810 or HFBJIN_05830 or HFBJIN_10905 or HFBJIN_20365. KEGG R04355; MetaNetX MNXR100912.

Subsystem: gondoate biosynthesis (anaerobic)